One subsystem of AGORA2 Enterococcus faecalis SF19, a genome-scale metabolic model of Enterococcus faecalis SF19, version 2.01: 16 reactions and 12 genes.

1. Cytosine Deaminase, EC 3.5.4.1
   cytosine + H2O + H+ -> Ammonium + uracil  (cytosol)
   Genes: UCW_RS18405 or UCW_RS07675 or UCW_RS07670 or UCW_RS18460

2. Pyrimidine-Nucleoside Phosphorylase (Uracil), EC 2.4.2.2, 2.4.2.3
   phosphate + Uridine <-> alpha-D-Ribose 1-phosphate + uracil  (cytosol)
   Genes: UCW_RS04755

3. pyrimidine nucleoside phosphorylase cytosine, EC 2.4.2.2
   cytosine + alpha-D-Ribose 1-phosphate <-> Cytidine + phosphate  (cytosol)
   Genes: UCW_RS04755

4. Cytidine Deaminase, EC 3.5.4.5
   Cytidine + H2O + H+ -> Ammonium + Uridine  (cytosol)
   Genes: UCW_RS04765

5. DCMP Deaminase, EC 3.5.4.12
   dCMP + H2O + H+ <-> dUMP + Ammonium  (cytosol)
   Genes: UCW_RS13765

6. 5-Nucleotidase (dUMP), EC 3.1.3.5, 3.1.3.89
   dUMP + H2O -> Deoxyuridine + phosphate  (cytosol)
   Genes: UCW_RS04370

7. NAD dependent dihydoorotic acid dehydrogenase
   (S)-dihydroorotate + NAD+ -> H+ + NADH + Orotate  (cytosol)
   Genes: 1158629.3.1682_11.peg or 1158629.3.1683_10.peg

8. Dihydropyrimidinase (5, 6-Dihydrouracil), EC 3.5.2.2
   5,6-dihydrouracil + H2O -> N-carbamoyl-beta-alaninate + H+  (cytosol)
   Genes: UCW_RS14225

9. Dihydropyrimidinase (Dihydrothymine), EC 3.5.2.2
   5,6-dihydrothymine + H2O -> 3-Ureidoisobutyrate + H+  (cytosol)
   Genes: UCW_RS14225

10. DUTP Diphosphatase, EC 3.6.1.-, 3.6.1.23, 3.6.1.9
   dUTP + H2O -> dUMP + H+ + Diphosphate  (cytosol)
   Genes: UCW_RS04265

11. 5-Methylcytosine aminohydrolase, EC 3.5.4.1
   5-Methylcytosine + H2O + H+ -> Ammonium + Thymine  (cytosol)
   Genes: UCW_RS18405 or UCW_RS07675 or UCW_RS18460 or UCW_RS07670

12. 5-Nucleotidase (UMP), EC 3.1.3.5
   H2O + UMP -> phosphate + Uridine  (cytosol)
   Genes: UCW_RS04370

13. 5-Nucleotidase (dCMP), EC 3.1.3.5, 3.1.3.89
   dCMP + H2O -> Deoxycytidine + phosphate  (cytosol)
   Genes: UCW_RS04370

14. Deoxycytidine Deaminase, EC 3.5.4.5
   Deoxycytidine + H2O + H+ -> Deoxyuridine + Ammonium  (cytosol)
   Genes: UCW_RS04765

15. 5-Nucleotidase (CMP), EC 3.1.3.5, 3.1.3.91
   CMP + H2O -> Cytidine + phosphate  (cytosol)
   Genes: UCW_RS04370

16. 5-Nucleotidase (dTMP), EC 3.1.3.35, 3.1.3.5, 3.1.3.89
   dTMP + H2O -> phosphate + Thymidine  (cytosol)
   Genes: UCW_RS04370

Genes: UCW_RS18405, UCW_RS07675, UCW_RS07670, UCW_RS18460, UCW_RS04765, UCW_RS13765, 1158629.3.1682_11.peg, 1158629.3.1683_10.peg, UCW_RS14225, UCW_RS04265, UCW_RS04370, UCW_RS04755

Subsystem: Pyrimidine catabolism